# Cardiolipin Biosynthesis CL(18:1(9Z)/18:1(9Z)/22:5(7Z,10Z,13Z,16Z,19Z)/22:6(4Z,7Z,10Z,13Z,16Z,19Z)) (SMP0094556, PW095577)

Organism: Rattus norvegicus
Category: Metabolic

## Summary
Cardiolipin (CL) is an important component of the inner mitochondrial membrane where it constitutes about 20% of the total lipid composition. It is essential for the optimal function of numerous enzymes that are involved in mitochondrial energy metabolism (Wikipedia). Cardiolipin biosynthesis occurs mainly in the mitochondria, but there also exists an alternative synthesis route for CDP-diacylglycerol that takes place in the endoplasmic reticulum. This second route may supplement this pathway. All membrane-localized enzymes are coloured dark green in the image. First, dihydroxyacetone phosphate (or glycerone phosphate) from glycolysis is used by the cytosolic enzyme glycerol-3-phosphate dehydrogenase [NAD(+)] to synthesize sn-glycerol 3-phosphate. Second, the mitochondrial outer membrane enzyme glycerol-3-phosphate acyltransferase esterifies an acyl-group to the sn-1 position of sn-glycerol 3-phosphate to form 1-acyl-sn-glycerol 3-phosphate (lysophosphatidic acid or LPA). Third, the enzyme 1-acyl-sn-glycerol-3-phosphate acyltransferase converts LPA into phosphatidic acid (PA or 1,2-diacyl-sn-glycerol 3-phosphate) by esterifying an acyl-group to the sn-2 position of the glycerol backbone. PA is then transferred to the inner mitochondrial membrane to continue cardiolipin synthesis. Fourth, magnesium-dependent phosphatidate cytidylyltransferase catalyzes the conversion of PA into CDP-diacylglycerol. Fifth, CDP-diacylglycerol--glycerol-3-phosphate 3-phosphatidyltransferase synthesizes phosphatidylglycerophosphate (PGP). Sixth, phosphatidylglycerophosphatase and protein-tyrosine phosphatase dephosphorylates PGP to form phosphatidylglycerol (PG). Last, cardiolipin synthase catalyzes the synthesis of cardiolipin by transferring a phosphatidyl group from a second CDP-diacylglycerol to PG. It requires a divalent metal cation cofactor.

## Proteins
Phosphatidate cytidylyltransferase (Cds2, G3V8W2); Phosphatidylglycerophosphatase and protein-tyrosine phosphatase 1 (Ptpmt1, G3V7B6); CDP-diacylglycerol--glycerol-3-phosphate 3-phosphatidyltransferase (Pgs1, D4A5W8); Cardiolipin synthase (CMP-forming) (Crls1, Q5U2V5); Glycerol-3-phosphate dehydrogenase [NAD(+)] (Gpd1l, D3ZAP9); Glycerol-3-phosphate acyltransferase 2, mitochondrial (Gpat2, D3ZI76); 1-acylglycerol-3-phosphate O-acyltransferase 1

## Metabolites
CDP-DG(18:1(9Z)/18:1(9Z)); CDP-DG(22:5(7Z,10Z,13Z,16Z,19Z)/22:6(4Z,7Z,10Z,13Z,16Z,19Z)); CL(18:1(9Z)/18:1(9Z)/22:5(7Z,10Z,13Z,16Z,19Z)/22:6(4Z,7Z,10Z,13Z,16Z,19Z)); Coenzyme A; Cytidine monophosphate; Cytidine triphosphate; Dihydroxyacetone phosphate; Glycerol 3-phosphate; Hydrogen Ion; LPA(18:1(9Z)/0:0); NAD; NADH; Oleoyl-CoA; PA(18:1(9Z)/18:1(9Z)); PG(18:1(9Z)/18:1(9Z)); PGP(18:1(9Z)/18:1(9Z)); Phosphate; Pyrophosphate; Water

## Reactions
1. NADH + Dihydroxyacetone phosphate + Hydrogen Ion => NAD + Glycerol 3-phosphate; enzyme: Glycerol-3-phosphate dehydrogenase [NAD(+)], cytoplasmic (Gpd1l)
2. Oleoyl-CoA + Glycerol 3-phosphate => Coenzyme A + LPA(18:1(9Z)/0:0); enzyme: Glycerol-3-phosphate acyltransferase 2, mitochondrial (Gpat2)
3. LPA(18:1(9Z)/0:0) + Oleoyl-CoA => Coenzyme A + PA(18:1(9Z)/18:1(9Z)); enzyme: 1-acylglycerol-3-phosphate O-acyltransferase 1
4. Transport: PA(18:1(9Z)/18:1(9Z)) [Mitochondrial Outer Membrane] => PA(18:1(9Z)/18:1(9Z)) [Mitochondrial Inner Membrane]
5. Cytidine triphosphate + PA(18:1(9Z)/18:1(9Z)) => CDP-DG(18:1(9Z)/18:1(9Z)) + Pyrophosphate; enzyme: Phosphatidate cytidylyltransferase (Cds2); EC 2.7.7.41
6. CDP-DG(18:1(9Z)/18:1(9Z)) + Glycerol 3-phosphate => Cytidine monophosphate + PGP(18:1(9Z)/18:1(9Z)); enzyme: CDP-diacylglycerol--glycerol-3-phosphate 3-phosphatidyltransferase (Pgs1); EC 2.7.8.5
7. Water + PGP(18:1(9Z)/18:1(9Z)) => PG(18:1(9Z)/18:1(9Z)) + Phosphate; enzyme: Phosphatidylglycerophosphatase and protein-tyrosine phosphatase 1 (Ptpmt1)
8. PG(18:1(9Z)/18:1(9Z)) + CDP-DG(22:5(7Z,10Z,13Z,16Z,19Z)/22:6(4Z,7Z,10Z,13Z,16Z,19Z)) => Cytidine monophosphate + CL(18:1(9Z)/18:1(9Z)/22:5(7Z,10Z,13Z,16Z,19Z)/22:6(4Z,7Z,10Z,13Z,16Z,19Z)); enzyme: Cardiolipin synthase (CMP-forming) (Crls1)

## Linked pathways
Glycolysis via Dihydroxyacetone phosphate